One subsystem of blankName (saracardoso/Metabolic_Models), a genome-scale metabolic model of Homo sapiens: 4034 reactions and 586 genes (part 13 of 21).

reaction | equation | compartment | EC | gene rule | PMID
MAR07693 | CMP [Golgi apparatus] + CMP-N-acetylneuraminate [cytosol] ⇌ CMP [cytosol] + CMP-N-acetylneuraminate [Golgi apparatus] | several | - | SLC35A1 | -
MAR07740 | PAPS [cytosol] ⇌ PAPS [Golgi apparatus] | several | - | SLC35B2 | -
MAR07743 | GDP [cytosol] + H+ [cytosol] ⇌ GDP [Golgi apparatus] + H+ [Golgi apparatus] | several | - | KPNA6 or XPO7 or XPO6 | -
MAR07793 | H+ [cytosol] → H+ [Golgi apparatus] | several | - | - | - Closed in the default model.
MAR08084 | cGMP [cytosol] → cGMP [Golgi apparatus] | several | - | - | - Closed in the default model.
MAR08086 | cAMP [cytosol] → cAMP [Golgi apparatus] | several | - | - | - Closed in the default model.
MAR08146 | glucosylceramide pool [cytosol] → glucosylceramide pool [Golgi apparatus] | several | - | CERT1 | - Closed in the default model.
MAR08153 | gal-glcnac-gal-globoside [cytosol] → gal-glcnac-gal-globoside [Golgi apparatus] | several | - | - | - Closed in the default model.
MAR08157 | sialyl(1,3)-sialyl(2,6)-galactosylgloboside [cytosol] → sialyl(1,3)-sialyl(2,6)-galactosylgloboside [Golgi apparatus] | several | - | - | - Closed in the default model.
MAR08160 | sialyl(2,3)-sialyl(2,6)-galactosylgloboside [cytosol] → sialyl(2,3)-sialyl(2,6)-galactosylgloboside [Golgi apparatus] | several | - | - | - Closed in the default model.
MAR08163 | disialylgalactosylgloboside [cytosol] ⇌ disialylgalactosylgloboside [Golgi apparatus] | several | - | - | -
MAR08195 | beta-GalNAc-globoside [cytosol] → beta-GalNAc-globoside [Golgi apparatus] | several | - | - | - Closed in the default model.
MAR08199 | alpha-GalNAc-globoside [cytosol] ⇌ alpha-GalNAc-globoside [Golgi apparatus] | several | - | - | -
MAR08205 | D-galactosyl-N-acylsphingosine [cytosol] ⇌ D-galactosyl-N-acylsphingosine [Golgi apparatus] | several | - | - | -
MAR08207 | sulfatide galactocerebroside [cytosol] ⇌ sulfatide galactocerebroside [Golgi apparatus] | several | - | - | -
MAR08213 | digalactosylceramidesulfate [cytosol] → digalactosylceramidesulfate [Golgi apparatus] | several | - | - | - Closed in the default model.
MAR08215 | digalactosylceramide [cytosol] → digalactosylceramide [Golgi apparatus] | several | - | - | - Closed in the default model.
MAR08222 | fucosyl-galactosylgloboside [cytosol] → fucosyl-galactosylgloboside [Golgi apparatus] | several | - | - | - Closed in the default model.
MAR08230 | 9-O-acetylated-GD3 [cytosol] → 9-O-acetylated-GD3 [Golgi apparatus] | several | - | - | - Closed in the default model.
MAR08232 | 9-O-acetylated-GT3 [cytosol] → 9-O-acetylated-GT3 [Golgi apparatus] | several | - | - | - Closed in the default model.
MAR08241 | SM pool [cytosol] → SM pool [Golgi apparatus] | several | - | - | - Closed in the default model.
Vesicle Transport of Sphingomyelin from Golgi to Extracellular | SM pool [Golgi apparatus] → SM pool [extracellular] | several | - | - | - Closed in the default model.
Endocytosis of Sphingomyelin | ATP [lysosome] + H2O [lysosome] + SM pool [extracellular] → ADP [lysosome] + H+ [lysosome] + Pi [lysosome] + SM pool [lysosome] | several | - | - | - Closed in the default model.
MAR08252 | galgalgalthcrm heparan sulfate [cytosol] → galgalgalthcrm heparan sulfate [Golgi apparatus] | several | - | - | - Closed in the default model.
MAR08265 | fucacgalfucgalacglcgalgluside heparan sulfate [cytosol] → fucacgalfucgalacglcgalgluside heparan sulfate [Golgi apparatus] | several | - | - | - Closed in the default model.
MAR08269 | fucgalfucgalacglcgalgluside heparan sulfate [cytosol] → fucgalfucgalacglcgalgluside heparan sulfate [Golgi apparatus] | several | - | - | - Closed in the default model.
MAR08272 | glycolipid [cytosol] → glycolipid [Golgi apparatus] | several | - | - | - Closed in the default model.
MAR08282 | galfuc12gal14acglcgalgluside heparan sulfate [cytosol] → galfuc12gal14acglcgalgluside heparan sulfate [Golgi apparatus] | several | - | - | - Closed in the default model.
MAR08289 | type III A glycolipid [cytosol] → type III A glycolipid [Golgi apparatus] | several | - | - | - Closed in the default model.
MAR08296 | type IIIAb [cytosol] → type IIIAb [Golgi apparatus] | several | - | - | - Closed in the default model.
MAR08299 | galfucgalacglcgal14acglcgalgluside heparan sulfate [cytosol] → galfucgalacglcgal14acglcgalgluside heparan sulfate [Golgi apparatus] | several | - | - | - Closed in the default model.
Blood Group Intracellular Transport | galfucgalacglcgal14acglcgalgluside heparan sulfate [Golgi apparatus] → G00083 [cytosol] | several | 3.2.1.23 | - | - Closed in the default model.
MAR09646 | G00083 [cytosol] → G00083 [extracellular] | several | - | - | - Closed in the default model.
MAR08303 | galgalfucfucgalacglcgalacglcgal14acglcgalgluside heparan sulfate [cytosol] → galgalfucfucgalacglcgalacglcgal14acglcgalgluside heparan sulfate [Golgi apparatus] | several | - | - | - Closed in the default model.
MAR08310 | fucfucfucgalacglc13galacglcgal14acglcgalgluside heparan sulfate [cytosol] ⇌ fucfucfucgalacglc13galacglcgal14acglcgalgluside heparan sulfate [Golgi apparatus] | several | - | - | -
MAR08312 | fucfuc132galacglcgal14acglcgalgluside heparan sulfate [cytosol] → fucfuc132galacglcgal14acglcgalgluside heparan sulfate [Golgi apparatus] | several | - | - | - Closed in the default model.
MAR08314 | fucfucfucgalacglcgal14acglcgalgluside heparan sulfate [cytosol] → fucfucfucgalacglcgal14acglcgalgluside heparan sulfate [Golgi apparatus] | several | - | - | - Closed in the default model.
MAR08320 | IV3Neu5Ac,III4Fuc-Lc4Cer [cytosol] ⇌ IV3Neu5Ac,III4Fuc-Lc4Cer [Golgi apparatus] | several | - | - | -
MAR08323 | lacto-N-fucopentaosyl-III-ceramide [cytosol] → lacto-N-fucopentaosyl-III-ceramide [Golgi apparatus] | several | - | - | - Closed in the default model.
MAR08328 | 3,8-LD1 [cytosol] → 3,8-LD1 [Golgi apparatus] | several | - | - | - Closed in the default model.
MAR08335 | III3Fuc-nLc6Cer [cytosol] → III3Fuc-nLc6Cer [Golgi apparatus] | several | - | - | - Closed in the default model.
MAR08338 | VI3NeuAc-nLc6Cer [cytosol] → VI3NeuAc-nLc6Cer [Golgi apparatus] | several | - | - | - Closed in the default model.
MAR08793 | PAP [Golgi apparatus] → PAP [cytosol] | several | - | - | -
MAR08834 | Pi [Golgi apparatus] → Pi [cytosol] | several | - | - | -
MAR08874 | IV3NeuAc,III3Fuc-nLc4Cer [cytosol] → IV3NeuAc,III3Fuc-nLc4Cer [Golgi apparatus] | several | - | - | - Closed in the default model.
MAR08880 | GD1beta [cytosol] → GD1beta [Golgi apparatus] | several | - | - | - Closed in the default model.
MAR08882 | GD1c [cytosol] ⇌ GD1c [Golgi apparatus] | several | - | - | -
MAR08895 | GP1calpha [cytosol] ⇌ GP1calpha [Golgi apparatus] | several | - | - | -
MAR08897 | GP1c [cytosol] → GP1c [Golgi apparatus] | several | - | - | - Closed in the default model.
MAR08900 | GQ1balpha [cytosol] ⇌ GQ1balpha [Golgi apparatus] | several | - | - | -
MAR08902 | GQ1b [cytosol] → GQ1b [Golgi apparatus] | several | - | - | - Closed in the default model.
MAR08904 | GT1a [cytosol] → GT1a [Golgi apparatus] | several | - | - | - Closed in the default model.
MAR08920 | mannose [Golgi apparatus] → mannose [cytosol] | several | - | - | -
MAR09665 | AMP [Golgi apparatus] → AMP [cytosol] | several | - | - | - Closed in the default model.
MAR09666 | phosphatidate-LD-PC pool [Golgi apparatus] → phosphatidate-LD-PC pool [cytosol] | several | - | - | - Closed in the default model.
phosphatidate-LD-PC pool transport(Cytosol to Mitochondria) | phosphatidate-LD-PC pool [cytosol] → phosphatidate-LD-PC pool [mitochondria] | several | - | - | - Closed in the default model.
MAR09667 | n5m2masn [Golgi apparatus] ⇌ n5m2masn [cytosol] | several | - | - | -
MAR09648 | n5m2masn [cytosol] ⇌ n5m2masn [extracellular] | several | - | - | -
MAR09668 | glcnac-alpha-1,4-core 2 [Golgi apparatus] → glcnac-alpha-1,4-core 2 [cytosol] | several | - | - | - Closed in the default model.
MAR09655 | glcnac-alpha-1,4-core 2 [cytosol] → glcnac-alpha-1,4-core 2 [extracellular] | several | - | - | - Closed in the default model.
MAR09669 | core 5 [Golgi apparatus] → core 5 [cytosol] | several | - | - | - Closed in the default model.
MAR09660 | core 5 [cytosol] → core 5 [extracellular] | several | - | - | - Closed in the default model.
MAR09670 | core 7 [Golgi apparatus] → core 7 [cytosol] | several | - | - | - Closed in the default model.
MAR09661 | core 7 [cytosol] → core 7 [extracellular] | several | - | - | - Closed in the default model.
MAR09671 | core 8 [Golgi apparatus] → core 8 [cytosol] | several | - | - | - Closed in the default model.
MAR09662 | core 8 [cytosol] → core 8 [extracellular] | several | - | - | - Closed in the default model.
MAR07182 | G00032 [Golgi apparatus] → G00032 [extracellular] | several | - | - | -
MAR07330 | G00022 [Golgi apparatus] → G00022 [extracellular] | several | - | - | -
MAR07307 | (alpha-D-mannosyl)8-beta-D-mannosyl-diacetylchitobiosyl-L-asparagine (protein) [endoplasmic reticulum] → (alpha-D-mannosyl)8-beta-D-mannosyl-diacetylchitobiosyl-L-asparagine (protein) [Golgi apparatus] | several | - | - | - Closed in the default model.
MAR01809 | 5beta-cholestan-3alpha,7alpha,12alpha-triol [cytosol] ⇌ 5beta-cholestan-3alpha,7alpha,12alpha-triol [endoplasmic reticulum] | several | - | - | -
MAR00730 | ceramide pool [cytosol] ⇌ ceramide pool [endoplasmic reticulum] | several | - | VAPA or CERT1 or VAPB or CSNK1G2 or PPM1L or PRKD1 | 10856719
MAR00768 | glucosylceramide pool [cytosol] → glucosylceramide pool [endoplasmic reticulum] | several | - | CERT1 | 10856719 Closed in the default model.
MAR00771 | SM pool [cytosol] → SM pool [endoplasmic reticulum] | several | - | - | - Closed in the default model.
MAR00966 | 5(S)-HETE [cytosol] → 5(S)-HETE [endoplasmic reticulum] | several | - | - | - Closed in the default model.
MAR01143 | 5-oxo-6-trans-LTB4 [cytosol] ⇌ 5-oxo-6-trans-LTB4 [endoplasmic reticulum] | several | - | - | -
MAR01189 | 5-oxo-(6E)-12-epi-LTB4 [cytosol] ⇌ 5-oxo-(6E)-12-epi-LTB4 [endoplasmic reticulum] | several | - | - | -
MAR01240 | 10,11-dihydro-20-trihydroxy-LTB4 [endoplasmic reticulum] → 10,11-dihydro-20-trihydroxy-LTB4 [cytosol] | several | - | - | -
MAR01252 | 20-CoA-20-oxo-LTB4 [cytosol] → 20-CoA-20-oxo-LTB4 [endoplasmic reticulum] | several | - | - | - Closed in the default model.
MAR01269 | 10,11-dihydro-LTB4-CoA [cytosol] → 10,11-dihydro-LTB4-CoA [endoplasmic reticulum] | several | - | - | -
MAR01392 | 2 H+ [cytosol] + prostaglandin G1 [cytosol] → H2O [endoplasmic reticulum] + prostaglandin H1 [cytosol] | several | 1.14.99.1 | PTGS2 or PTGS1 | - Closed in the default model.
MAR01937 | pregnenolone [cytosol] → pregnenolone [endoplasmic reticulum] | several | - | - | - Closed in the default model.
MAR01998 | cortisol [cytosol] ⇌ cortisol [endoplasmic reticulum] | several | - | - | -
MAR02039 | estrone [cytosol] ⇌ estrone [endoplasmic reticulum] | several | - | - | -
MAR02066 | estrone-2,3-quinone [cytosol] ⇌ estrone-2,3-quinone [endoplasmic reticulum] | several | - | - | -
MAR02081 | estrone-3,4-quinone [cytosol] ⇌ estrone-3,4-quinone [endoplasmic reticulum] | several | - | - | -
MAR02092 | 17beta-estradiol-3,4-quinone [cytosol] ⇌ 17beta-estradiol-3,4-quinone [endoplasmic reticulum] | several | - | - | -
MAR02103 | 17beta-estradiol-2,3-quinone [cytosol] ⇌ 17beta-estradiol-2,3-quinone [endoplasmic reticulum] | several | - | - | -
MAR02554 | leukotriene B5 [cytosol] ⇌ leukotriene B5 [endoplasmic reticulum] | several | - | - | -
MAR03953 | 6-phospho-D-gluconate [cytosol] → 6-phospho-D-gluconate [endoplasmic reticulum] | several | - | - | - Closed in the default model.
MAR04846 | AMP [cytosol] + ATP [endoplasmic reticulum] ⇌ AMP [endoplasmic reticulum] + ATP [cytosol] | several | - | - | 14598172, 18406340, 9759482
MAR04856 | glucose-6-phosphate [cytosol] ⇌ glucose-6-phosphate [endoplasmic reticulum] | several | - | GPI or SLC37A4 | 11879177, 12062448
MAR04876 | ribose-5-phosphate [cytosol] ⇌ ribose-5-phosphate [endoplasmic reticulum] | several | - | - | -
MAR04877 | ribulose-5-phosphate [cytosol] ⇌ ribulose-5-phosphate [endoplasmic reticulum] | several | - | - | 16756494
MAR04878 | UDP-glucose [cytosol] → UDP-glucose [endoplasmic reticulum] | several | - | - | 7050120 Closed in the default model.
MAR04883 | H2O [cytosol] → H2O [endoplasmic reticulum] | several | - | - | 3888072, 4684694 Closed in the default model.
MAR04894 | O2 [cytosol] ⇌ O2 [endoplasmic reticulum] | several | - | - | -
MAR04906 | ADP [endoplasmic reticulum] + ATP [cytosol] → ADP [cytosol] + ATP [endoplasmic reticulum] | several | - | NME1-NME2 or NME3 or NME4 or NME5 or NME7 or AK9 or NME6 or NME1 or NME2 | 1459, 18406340, 8132483, 14598172
MAR04913 | CoA [cytosol] ⇌ CoA [endoplasmic reticulum] | several | - | - | 14598172
MAR04917 | CO2 [cytosol] ⇌ CO2 [endoplasmic reticulum] | several | - | - | 3888072, 911815
MAR04941 | CMP [cytosol] ⇌ CMP [endoplasmic reticulum] | several | - | - | 7325681
MAR05012 | N-acetyl-D-mannosamine [endoplasmic reticulum] → N-acetyl-D-mannosamine [extracellular] | several | - | - | - Closed in the default model.
MAR05205 | apoA1 [cytosol] → apoA1 [endoplasmic reticulum] | several | - | - | 12006608 Closed in the default model.
MAR05245 | VLDL [endoplasmic reticulum] → VLDL [extracellular] | several | - | - | - Closed in the default model.
MAR00006 | VLDL → 10385 TAG-VLDL pool + VLDL remnant | extracellular | 3.1.1.34, 3.1.1.23 | MGLL or ABHD12 or SDC1 or HSPG2 or ABHD6 or LPL or GPIHBP1 | - Closed in the default model.
MAR00007 | H2O + TAG-VLDL pool → 1,2-diacylglycerol-VLDL pool + fatty acid-VLDL pool | extracellular | 3.1.1.34 | LPL | - Closed in the default model.
MAR00008 | 1,2-diacylglycerol-VLDL pool + H2O → 1-acylglycerol-VLDL pool + fatty acid-VLDL pool | extracellular | 3.1.1.34 | LPL | - Closed in the default model.
MAR00009 | 1-acylglycerol-VLDL pool [extracellular] → 1-acylglycerol-VLDL pool [cytosol] | several | - | - | - Closed in the default model.
Triacylglycerol Transport | TAG-VLDL pool [extracellular] → TAG-VLDL pool [cytosol] | several | 3.1.6.2 | - | - Closed in the default model.
Export of Triglyceride | TAG-VLDL pool [cytosol] → TAG-VLDL pool [extracellular] | several | - | - | - Closed in the default model.
TAG-VLDL pool transport (Cytosol to Endoplasmic reticulum) | TAG-VLDL pool [cytosol] → TAG-VLDL pool [endoplasmic reticulum] | several | - | - | - Closed in the default model.
MAR05241 | VLDL remnant [extracellular] → VLDL remnant [lysosome] | several | - | LDLR | -
MAR05342 | H+ [cytosol] + Pi [cytosol] → H+ [endoplasmic reticulum] + Pi [endoplasmic reticulum] | several | - | SLC17A7 or SLC17A3 | 8691743 Closed in the default model.
MAR05347 | PPi [cytosol] → PPi [endoplasmic reticulum] | several | - | - | 3031070, 6253473 Closed in the default model.
MAR05354 | CDP-choline [cytosol] → CDP-choline [endoplasmic reticulum] | several | - | - | - Closed in the default model.
MAR06386 | glucose-6-phosphate [cytosol] + Pi [endoplasmic reticulum] → glucose-6-phosphate [endoplasmic reticulum] + Pi [cytosol] | several | - | SLC37A4 | 12811562
MAR06387 | Na+ [cytosol] + Pi [cytosol] → Na+ [endoplasmic reticulum] + Pi [endoplasmic reticulum] | several | - | - | 17466261 Closed in the default model.
MAR06388 | Pi [endoplasmic reticulum] + PPi [cytosol] → Pi [cytosol] + PPi [endoplasmic reticulum] | several | - | - | 8691743 Closed in the default model.
MAR06425 | alpha-tocotrienol [cytosol] → alpha-tocotrienol [endoplasmic reticulum] | several | - | - | - Closed in the default model.
MAR06430 | 13-carboxy-alpha-tocotrienol [endoplasmic reticulum] → 13-carboxy-alpha-tocotrienol [cytosol] | several | - | - | - Closed in the default model.
MAR06431 | 13-carboxy-alpha-tocotrienol [cytosol] → 13-carboxy-alpha-tocotrienol [mitochondria] | several | - | - | -
MAR06445 | 13-carboxy-gamma-tocotrienol [endoplasmic reticulum] → 13-carboxy-gamma-tocotrienol [cytosol] | several | - | - | - Closed in the default model.
MAR06446 | 13-carboxy-gamma-tocotrienol [cytosol] → 13-carboxy-gamma-tocotrienol [mitochondria] | several | - | - | -
MAR06463 | gamma-tocopherol [cytosol] → gamma-tocopherol [endoplasmic reticulum] | several | - | - | - Closed in the default model.
MAR06468 | 13-carboxy-gamma-tocopherol [cytosol] → 13-carboxy-gamma-tocopherol [endoplasmic reticulum] | several | - | - | - Closed in the default model.
MAR06475 | alpha-tocopherol [cytosol] → alpha-tocopherol [endoplasmic reticulum] | several | - | - | - Closed in the default model.
MAR06480 | 13-carboxy-alpha-tocopherol [endoplasmic reticulum] → 13-carboxy-alpha-tocopherol [cytosol] | several | - | - | - Closed in the default model.
MAR06481 | 13-carboxy-alpha-tocopherol [cytosol] → 13-carboxy-alpha-tocopherol [mitochondria] | several | - | - | -
MAR07257 | dolichyl-phosphate [endoplasmic reticulum] → dolichyl-phosphate [cytosol] | several | - | - | -
MAR07262 | dolichol [cytosol] ⇌ dolichol [endoplasmic reticulum] | several | - | - | -
MAR07272 | dolichyl-phosphate-D-mannose [cytosol] → dolichyl-phosphate-D-mannose [endoplasmic reticulum] | several | - | - | -
MAR07273 | G00006 [cytosol] → G00006 [endoplasmic reticulum] | several | - | - | -
MAR07766 | SAM [cytosol] → SAM [endoplasmic reticulum] | several | - | - | - Closed in the default model.
MAR07768 | SAH [cytosol] → SAH [endoplasmic reticulum] | several | - | - | - Closed in the default model.
MAR07772 | NAD+ [endoplasmic reticulum] → NAD+ [cytosol] | several | - | - | -
MAR07776 | NADH [cytosol] → NADH [endoplasmic reticulum] | several | - | - | -
MAR07778 | NADP+ [endoplasmic reticulum] → NADP+ [cytosol] | several | - | - | - Closed in the default model.
MAR07780 | NADPH [cytosol] → NADPH [endoplasmic reticulum] | several | - | - | - Closed in the default model.
MAR07789 | FADH2 [cytosol] → FADH2 [endoplasmic reticulum] | several | - | - | -
MAR07791 | FAD [endoplasmic reticulum] → FAD [cytosol] | several | - | - | -
MAR07929 | 11-deoxycortisol [cytosol] ⇌ 11-deoxycortisol [endoplasmic reticulum] | several | - | - | -
MAR07933 | 11-deoxycorticosterone [cytosol] → 11-deoxycorticosterone [endoplasmic reticulum] | several | - | - | - Closed in the default model.
MAR07947 | pregnenolone sulfate [cytosol] → pregnenolone sulfate [endoplasmic reticulum] | several | - | - | - Closed in the default model.
MAR07953 | dehydroepiandrosterone [cytosol] → dehydroepiandrosterone [endoplasmic reticulum] | several | - | - | - Closed in the default model.
MAR07956 | testosterone [cytosol] ⇌ testosterone [endoplasmic reticulum] | several | - | - | -
MAR07960 | 6beta-hydroxytestosterone [cytosol] → 6beta-hydroxytestosterone [endoplasmic reticulum] | several | - | - | - Closed in the default model.
MAR07963 | estrone-glucuronide [cytosol] → estrone-glucuronide [endoplasmic reticulum] | several | - | - | - Closed in the default model.
MAR07966 | androsterone-glucuronide [cytosol] ⇌ androsterone-glucuronide [endoplasmic reticulum] | several | - | - | -
MAR07969 | estradiol-17beta [cytosol] ⇌ estradiol-17beta [endoplasmic reticulum] | several | - | - | -
MAR07981 | etiocholan-3alpha-ol-17-one 3-glucuronide [cytosol] ⇌ etiocholan-3alpha-ol-17-one 3-glucuronide [endoplasmic reticulum] | several | - | - | -
MAR07983 | estriol [cytosol] ⇌ estriol [endoplasmic reticulum] | several | - | - | -
MAR07985 | 16-glucuronide-estriol [cytosol] ⇌ 16-glucuronide-estriol [endoplasmic reticulum] | several | - | - | -
MAR07988 | 5-alpha-dihydrotestosterone [cytosol] ⇌ 5-alpha-dihydrotestosterone [endoplasmic reticulum] | several | - | - | -
MAR07989 | 5alpha-dihydrotestosterone-glucuronide [cytosol] ⇌ 5alpha-dihydrotestosterone-glucuronide [endoplasmic reticulum] | several | - | - | -
MAR08030 | N6,N6,N6-trimethyl-L-lysine [endoplasmic reticulum] → N6,N6,N6-trimethyl-L-lysine [cytosol] | several | - | - | -
Transport of N6, N6, N6-Trimethyl-L-Lysine, Diffusion | N6,N6,N6-trimethyl-L-lysine [cytosol] ⇌ N6,N6,N6-trimethyl-L-lysine [extracellular] | several | - | - | -
MAR08058 | ebastine [cytosol] → ebastine [endoplasmic reticulum] | several | - | - | - Closed in the default model.
MAR08060 | hydroxylated-ebastine [cytosol] → hydroxylated-ebastine [endoplasmic reticulum] | several | - | - | - Closed in the default model.
MAR08234 | sphingosine-1-phosphate [cytosol] ⇌ sphingosine-1-phosphate [endoplasmic reticulum] | several | - | - | -
MAR08236 | sphingosine [cytosol] ⇌ sphingosine [endoplasmic reticulum] | several | - | - | -
MAR08239 | sphinganine-1-phosphate [cytosol] ⇌ sphinganine-1-phosphate [endoplasmic reticulum] | several | - | - | -
MAR08347 | L-gulono-1,4-lactone [cytosol] → L-gulono-1,4-lactone [endoplasmic reticulum] | several | - | - | - Closed in the default model.
MAR08350 | D-glucurono-6,3-lactone [cytosol] → D-glucurono-6,3-lactone [endoplasmic reticulum] | several | - | - | - Closed in the default model.
MAR08351 | L-gulonate [endoplasmic reticulum] → L-gulonate [cytosol] | several | - | - | -
MAR08358 | acetaldehyde [cytosol] ⇌ acetaldehyde [endoplasmic reticulum] | several | - | - | -
MAR08382 | glucosaminyl-acylphosphatidylinositol [cytosol] → glucosaminyl-acylphosphatidylinositol [endoplasmic reticulum] | several | - | - | -
MAR08594 | androsterone [cytosol] ⇌ androsterone [endoplasmic reticulum] | several | - | - | -
MAR08715 | retinoyl-glucuronide [endoplasmic reticulum] → retinoyl-glucuronide [cytosol] | several | - | - | -
MAR08714 | retinoyl-glucuronide [cytosol] → retinoyl-glucuronide [extracellular] | several | - | - | -
MAR08716 | 13-cis-retinoate [cytosol] → 13-cis-retinoate [endoplasmic reticulum] | several | - | - | -
MAR08719 | 13-cis-retinoyl-glucuronide [endoplasmic reticulum] → 13-cis-retinoyl-glucuronide [cytosol] | several | - | - | - Closed in the default model.
MAR08718 | 13-cis-retinoyl-glucuronide [cytosol] → 13-cis-retinoyl-glucuronide [extracellular] | several | - | - | -
MAR08851 | testosterone glucuronide [cytosol] ⇌ testosterone glucuronide [endoplasmic reticulum] | several | - | - | -
MAR08855 | thromboxane A2 [cytosol] → thromboxane A2 [endoplasmic reticulum] | several | - | - | - Closed in the default model.
MAR08906 | 4-hydroxy-17beta-estradiol [cytosol] → 4-hydroxy-17beta-estradiol [endoplasmic reticulum] | several | - | - | - Closed in the default model.
MAR08919 | mannose [endoplasmic reticulum] → mannose [cytosol] | several | - | - | -
MAR09625 | 1,2-diacylglycerol-LD-PE pool [endoplasmic reticulum] → 1,2-diacylglycerol-LD-PE pool [cytosol] | several | - | - | -
MAR09626 | sulfate [endoplasmic reticulum] → sulfate [cytosol] | several | - | - | - Closed in the default model.
MAR09627 | LacCer pool [endoplasmic reticulum] ⇌ LacCer pool [cytosol] | several | - | - | -
MAR09640 | LacCer pool [cytosol] ⇌ LacCer pool [extracellular] | several | - | - | -
MAR08202 | LacCer pool [cytosol] ⇌ LacCer pool [lysosome] | several | - | - | -
MAR08145 | LacCer pool [cytosol] ⇌ LacCer pool [Golgi apparatus] | several | - | - | -
MAR09628 | GSSG [endoplasmic reticulum] ⇌ GSSG [cytosol] | several | - | - | -
Oxidized Glutathione Irreversible Active Transport (Rbc) | ATP [cytosol] + GSSG [cytosol] + H2O [cytosol] → ADP [cytosol] + GSSG [extracellular] + H+ [cytosol] + Pi [cytosol] | several | - | - | 21749716 Closed in the default model.
MAR09629 | gpi_sig [endoplasmic reticulum] ⇌ gpi_sig [cytosol] | several | - | - | -
MAR09635 | gpi_sig [cytosol] ⇌ gpi_sig [extracellular] | several | - | - | -
MAR09630 | m3gacpail_prot heparan sulfate [endoplasmic reticulum] → m3gacpail_prot heparan sulfate [cytosol] | several | - | - | - Closed in the default model.
MAR09658 | m3gacpail_prot heparan sulfate [cytosol] → m3gacpail_prot heparan sulfate [extracellular] | several | - | - | - Closed in the default model.
MAR09631 | mem2emgacpail_prot heparan sulfate [endoplasmic reticulum] → mem2emgacpail_prot heparan sulfate [cytosol] | several | - | - | - Closed in the default model.
MAR09663 | mem2emgacpail_prot heparan sulfate [cytosol] → mem2emgacpail_prot heparan sulfate [extracellular] | several | - | - | - Closed in the default model.
MAR09632 | dem2emgacpail_prot heparan sulfate [endoplasmic reticulum] ⇌ dem2emgacpail_prot heparan sulfate [cytosol] | several | - | - | -
MAR09654 | dem2emgacpail_prot heparan sulfate [cytosol] ⇌ dem2emgacpail_prot heparan sulfate [extracellular] | several | - | - | -
MAR09633 | dgpi_prot heparan sulfate [endoplasmic reticulum] ⇌ dgpi_prot heparan sulfate [cytosol] | several | - | - | -
MAR09653 | dgpi_prot heparan sulfate [cytosol] ⇌ dgpi_prot heparan sulfate [extracellular] | several | - | - | -
MAR09634 | ethanolamine-phosphate [endoplasmic reticulum] → ethanolamine-phosphate [cytosol] | several | - | - | - Closed in the default model.
Transport of Ethanolamine Phosphate | ethanolamine-phosphate [extracellular] ⇌ ethanolamine-phosphate [cytosol] | several | - | - | -
MAR09716 | deoxycholoyl-CoA [endoplasmic reticulum] ⇌ deoxycholoyl-CoA [cytosol] | several | - | - | -
MAR09724 | phosphatidate-LD-PC pool [endoplasmic reticulum] → phosphatidate-LD-PC pool [cytosol] | several | - | - | - Closed in the default model.
MAR09732 | glycophosphatidylinositol-(GPI)-anchored-protein-precursor [endoplasmic reticulum] ⇌ glycophosphatidylinositol-(GPI)-anchored-protein-precursor [cytosol] | several | - | - | -
MAR09731 | glycophosphatidylinositol-(GPI)-anchored-protein-precursor [cytosol] ⇌ glycophosphatidylinositol-(GPI)-anchored-protein-precursor [extracellular] | several | - | - | -
10-Formyltetrahydrofolate Mitochondrial Transport via Diffusion | 10-formyl-THF [cytosol] → 10-formyl-THF [mitochondria] | several | - | - | 11375437 Closed in the default model.
5-Hydroxy-L-Tryptophan Secretion via Secretory Vesicle (ATP Driven) | 5-hydroxy-L-tryptophan [cytosol] + ATP [cytosol] + H2O [cytosol] → 5-hydroxy-L-tryptophan [extracellular] + ADP [cytosol] + H+ [cytosol] + Pi [cytosol] | several | 1.13.11.52 | SLC18A1 or SLC18A2 | 12827358, 15383652 Closed in the default model.
Cholesterol Precursor Intracellular Transport | provitamin D3 [endoplasmic reticulum] → provitamin D3 [cytosol] | several | - | - | - Closed in the default model.
Transport of Cholesta-5, 7-Dien-3Beta-Ol, Active Transport | ATP [cytosol] + H2O [cytosol] + provitamin D3 [cytosol] → ADP [cytosol] + H+ [cytosol] + Pi [cytosol] + provitamin D3 [extracellular] | several | 3.1.1.4 | - | - Closed in the default model.
Transport of Cholesta-5, 7-Dien-3Beta-Ol, Diffusion | provitamin D3 [cytosol] ⇌ provitamin D3 [extracellular] | several | 3.1.1.4 | - | -
Acetyl Coenzyme A Transport | acetyl-CoA [cytosol] ⇌ acetyl-CoA [endoplasmic reticulum] | several | - | SLC33A1 | -
Fatty Acid Intracellular Transport | (7Z,10Z,13Z,16Z)-docosatetraenoyl-CoA [cytosol] → (7Z,10Z,13Z,16Z)-docosatetraenoyl-CoA [peroxisome] | several | - | - | - Closed in the default model.
Adrenaline Secretion via Secretory Vesicle (ATP Driven) | adrenaline [cytosol] + ATP [cytosol] + H2O [cytosol] → ADP [cytosol] + adrenaline [extracellular] + H+ [cytosol] + Pi [cytosol] | several | - | SLC18A1 or SLC18A2 | 12827358, 15383652 Closed in the default model.
V-Type ATPase, H+ Transporting, Lysosomal | ATP [cytosol] + H2O [cytosol] → ADP [cytosol] + H+ [lysosome] + Pi [cytosol] | several | 3.6.3.14 | ((ATP6V0A4 and ATP6V0E1 and ATP6V0B and ATP6V0D2 and ATP6V0C) or (ATP6V0E1 and ATP6V0B and ATP6V0D2 and ATP6V0A2 and ATP6V0C) or (ATP6V0A4 and ATP6V0E1 and ATP6V0B and ATP6V0D1 and ATP6V0C) or (ATP6V0A1 and ATP6V0E1 and ATP6V0B and ATP6V0D2 and ATP6V0C) or (ATP6V0A1 and ATP6V0E1 and ATP6V0B and ATP6V0D1 and ATP6V0C) or (TCIRG1 and ATP6V0E1 and ATP6V0B and ATP6V0D1 and ATP6V0C) or (ATP6V0E1 and ATP6V0B and ATP6V0D1 and ATP6V0A2 and ATP6V0C) or (TCIRG1 and ATP6V0E1 and ATP6V0B and ATP6V0D2 and ATP6V0C)) and ((ATP6V1H and ATP6V1D and ATP6V1A and ATP6V1F and ATP6V1G1 and ATP6V1B2 and ATP6V1C1 and ATP6V1E2) or (ATP6V1H and ATP6V1D and ATP6V1A and ATP6V1B1 and ATP6V1F and ATP6V1G1 and ATP6V1C1 and ATP6V1E2) or (ATP6V1H and ATP6V1D and ATP6V1A and ATP6V1F and ATP6V1G1 and ATP6V1C2 and ATP6V1B2 and ATP6V1E2) or (ATP6V1H and ATP6V1D and ATP6V1A and ATP6V1F and ATP6V1E1 and ATP6V1G1 and ATP6V1B2 and ATP6V1C1) or (ATP6V1H and ATP6V1D and ATP6V1A and ATP6V1B1 and ATP6V1F and ATP6V1E1 and ATP6V1G1 and ATP6V1C1) or (ATP6V1H and ATP6V1D and ATP6V1A and ATP6V1F and ATP6V1B2 and ATP6V1C1 and ATP6V1G2 and ATP6V1E2) or (ATP6V1H and ATP6V1D and ATP6V1A and ATP6V1F and ATP6V1C2 and ATP6V1B2 and ATP6V1G2 and ATP6V1E2) or (ATP6V1H and ATP6V1D and ATP6V1A and ATP6V1F and ATP6V1E1 and ATP6V1B2 and ATP6V1C1 and ATP6V1G2) or (ATP6V1H and ATP6V1D and ATP6V1A and ATP6V1B1 and ATP6V1F and ATP6V1E1 and ATP6V1G3 and ATP6V1C1) or (ATP6V1H and ATP6V1D and ATP6V1A and ATP6V1F and ATP6V1C2 and ATP6V1B2 and ATP6V1G3 and ATP6V1E2) or (ATP6V1H and ATP6V1D and ATP6V1A and ATP6V1B1 and ATP6V1F and ATP6V1E1 and ATP6V1C2 and ATP6V1G2) or (ATP6V1H and ATP6V1D and ATP6V1A and ATP6V1B1 and ATP6V1F and ATP6V1C2 and ATP6V1G2 and ATP6V1E2) or (ATP6V1H and ATP6V1D and ATP6V1A and ATP6V1B1 and ATP6V1F and ATP6V1E1 and ATP6V1C1 and ATP6V1G2) or (ATP6V1H and ATP6V1D and ATP6V1A and ATP6V1F and ATP6V1B2 and ATP6V1G3 and ATP6V1C1 and ATP6V1E2) or (ATP6V1H and ATP6V1D and ATP6V1A and ATP6V1F and ATP6V1E1 and ATP6V1B2 and ATP6V1G3 and ATP6V1C1) or (ATP6V1H and ATP6V1D and ATP6V1A and ATP6V1B1 and ATP6V1F and ATP6V1C1 and ATP6V1G2 and ATP6V1E2) or (ATP6V1H and ATP6V1D and ATP6V1A and ATP6V1B1 and ATP6V1F and ATP6V1G3 and ATP6V1C1 and ATP6V1E2) or (ATP6V1H and ATP6V1D and ATP6V1A and ATP6V1F and ATP6V1E1 and ATP6V1C2 and ATP6V1B2 and ATP6V1G3) or (ATP6V1H and ATP6V1D and ATP6V1A and ATP6V1F and ATP6V1E1 and ATP6V1C2 and ATP6V1B2 and ATP6V1G2) or (ATP6V1H and ATP6V1D and ATP6V1A and ATP6V1B1 and ATP6V1F and ATP6V1E1 and ATP6V1C2 and ATP6V1G3) or (ATP6V1H and ATP6V1D and ATP6V1A and ATP6V1B1 and ATP6V1F and ATP6V1C2 and ATP6V1G3 and ATP6V1E2) or (ATP6V1H and ATP6V1D and ATP6V1A and ATP6V1B1 and ATP6V1F and ATP6V1G1 and ATP6V1C2 and ATP6V1E2) or (ATP6V1H and ATP6V1D and ATP6V1A and ATP6V1B1 and ATP6V1F and ATP6V1E1 and ATP6V1G1 and ATP6V1C2) or (ATP6V1H and ATP6V1D and ATP6V1A and ATP6V1F and ATP6V1E1 and ATP6V1G1 and ATP6V1C2 and ATP6V1B2)) | 10224039, 12628346
Benzoate Transport (Diffusion) | benzoate [extracellular] ⇌ benzoate [cytosol] | several | 3.5.1.6 | - | -
Benzene Transporter, Endoplasmic Reticulum | benzoate [cytosol] → benzoate [endoplasmic reticulum] | several | - | - | - Closed in the default model.
Intracellular Transport of Benzoate | benzoate [cytosol] → benzoate [mitochondria] | several | - | - | - Closed in the default model.
Intracellular Transport | CDP-diacylglycerol-LD-PI pool [cytosol] → CDP-diacylglycerol-LD-PI pool [mitochondria] | several | 1.1.1.197 | - | - Closed in the default model.
Fatty Acid Intracellular Transport | (7Z,10Z,13Z,16Z,19Z)-docosapentaenoyl-CoA [cytosol] ⇌ (7Z,10Z,13Z,16Z,19Z)-docosapentaenoyl-CoA [peroxisome] | several | - | - | -
Crmp Hs Transport | ceramide-1P pool [cytosol] → ceramide-1P pool [extracellular] | several | 2.7.7.15 | - | 15585321 Closed in the default model.
Carnitine Transport Peroxisome to Mitochondria | 4,8-dimethylnonanoylcarnitine [peroxisome] ⇌ 4,8-dimethylnonanoylcarnitine [mitochondria] | several | - | - | 12814641, 15464416
Bile Acid Intracellular Transport | glycochenodeoxycholate [peroxisome] ⇌ glycochenodeoxycholate [cytosol] | several | 1.14.19.1 | - | -
MAR01859 | glycochenodeoxycholate [cytosol] + lepidimoide [cytosol] → glycochenodeoxycholate [extracellular] + lepidimoide [extracellular] | several | - | - | - Closed in the default model.
Bile Acid Intracellular Transport | glycochenodeoxycholate [extracellular] ⇌ glycochenodeoxycholate [cytosol] | several | 1.14.19.1 | - | -
Dihydrofolate Reversible Mitochondrial Transport | dihydrofolate [cytosol] → dihydrofolate [mitochondria] | several | 2.8.2.2 | - | 11375437 Closed in the default model.
Lipid, Flip-Flop Intracellular Transport | farnesyl-PP [peroxisome] → farnesyl-PP [cytosol] | several | 6.3.2.17 | - | 12840657 Closed in the default model.
Transport of Farnesyl Diphosphate into the Endoplasmic Reticulum | farnesyl-PP [cytosol] ⇌ farnesyl-PP [endoplasmic reticulum] | several | - | - | -
Lipid, Flip-Flop Intracellular Transport | farnesyl-PP [peroxisome] ⇌ farnesyl-PP [endoplasmic reticulum] | several | 6.3.2.17 | - | 12121718, 12840657, 14713247
Blood Group Intracellular Transport | Ley Glycolipid [extracellular] → Ley Glycolipid [cytosol] | several | - | - | - Closed in the default model.
Blood Group Intracellular Transport | Ley Glycolipid [Golgi apparatus] → Ley Glycolipid [cytosol] | several | - | - | - Closed in the default model.
Blood Group Intracellular Transport | Leb Glycolipid [extracellular] ⇌ Leb Glycolipid [cytosol] | several | - | - | -
Blood Group Intracellular Transport | Leb Glycolipid [Golgi apparatus] ⇌ Leb Glycolipid [cytosol] | several | 3.2.1.51 | - | -
Transport of Galactosyl Glucosyl Ceramide | Galactosyl Glucosyl Ceramide [cytosol] ⇌ Galactosyl Glucosyl Ceramide [Golgi apparatus] | several | 3.2.1.23 | - | -
Transport of Galactosyl Glucosyl Ceramide | Galactosyl Glucosyl Ceramide [cytosol] ⇌ Galactosyl Glucosyl Ceramide [lysosome] | several | 3.2.1.23 | - | -
Bile Acid Intracellular Transport | glycocholate [peroxisome] → glycocholate [cytosol] | several | - | - | - Closed in the default model.
MAR01852 | glycocholate [cytosol] + lepidimoide [cytosol] → glycocholate [extracellular] + lepidimoide [extracellular] | several | - | SLC10A1 | 15975683 Closed in the default model.
MAR08879 | glycocholate [extracellular] + HCO3- [cytosol] → glycocholate [cytosol] + HCO3- [extracellular] | several | - | SLCO1A2 or SLCO1B3 or SLCO1B1 | - Closed in the default model.
Bile Acid Intracellular Transport | glycocholate [extracellular] → glycocholate [cytosol] | several | 2.4.1.88 | - | - Closed in the default model.
Transport of Guanosine-5'-Diphosphate | GDP [cytosol] ⇌ GDP [Golgi apparatus] | several | 2.1.2.10 | - | -
Secretion of L-Glycerate | (S)-Glycerate [cytosol] → (S)-Glycerate [extracellular] | several | 1.2.3.5 | - | 9604805
Transport of Trans-Hexadec-2-Enoyl Coenzyme A | (2E)-hexadecenoyl-CoA [cytosol] → (2E)-hexadecenoyl-CoA [peroxisome] | several | - | - | - Closed in the default model.
H+/K+ Gastric/Non-Gastric P-ATPase And ABC ATPase | ATP [cytosol] + H2O [cytosol] + K+ [extracellular] → ADP [cytosol] + H+ [extracellular] + K+ [cytosol] + Pi [cytosol] | several | 3.6.3.10 | ATP4A and ATP4B | 2160952, 7900835 Closed in the default model.
Hydroxymethylglutaryl Coenzyme A Reversible Peroxisomal Transport | HMG-CoA [cytosol] ⇌ HMG-CoA [peroxisome] | several | - | - | 14713247
H Transporter, Endoplasmic Reticulum | H+ [cytosol] → H+ [endoplasmic reticulum] | several | - | - | - Closed in the default model.
H Transporter, Peroxisome | H+ [cytosol] → H+ [peroxisome] | several | - | - | - Closed in the default model.
Lactose Transport from Golgi to Extracellular (Via Vesicle) | lactose [Golgi apparatus] → lactose [extracellular] | several | 1.14.13.9 | - | - Closed in the default model.
Transport of Lipoate  via Sodium Symport | ATP [cytosol] + H2O [cytosol] + lipoic acid [extracellular] + Na+ [extracellular] → ADP [cytosol] + H+ [cytosol] + lipoic acid [cytosol] + Na+ [cytosol] + Pi [cytosol] | several | - | SLC5A6 | 10329687, 10334869, 12646417, 15561972, 9516450
Lysophosphatidylcholine Transport | 2-lysolecithin pool [extracellular] ⇌ 2-lysolecithin pool [cytosol] | several | - | - | 9430701
Monoacylglycerol 2 Transport | 1-acylglycerol-3P pool [extracellular] ⇌ 1-acylglycerol-3P pool [cytosol] | several | 1.2.1.5 | - | 10344773
Sodium Transport (Uniport) | Na+ [extracellular] → Na+ [cytosol] | several | - | SLC5A1 or SLC5A5 or SLC5A3 | 10893432, 11024018, 11034615, 12679487, 12748858, 1372904, 15546855, 2490366, 7537337, 7789985, 8063771, 8559252, 8806637, 9341168 Closed in the default model.
Sodium/Ammonium Proton Antiporter | Na+ [cytosol] + NH4+ [extracellular] → Na+ [extracellular] + NH4+ [cytosol] | several | - | SLC9A3 or SLC9A1 or SLC9A2 | 10444453, 12845533, 2536298, 2581505, 7631746, 8199403, 8595899 Closed in the default model.
Transport of Ammonium ion via Proton Antiport | H+ [extracellular] + NH4+ [cytosol] → H+ [cytosol] + NH4+ [extracellular] | several | 2.7.4.6 | RHAG or RHBG | 10444453, 11024028, 12920597, 1417776, 14966114, 15284342, 8595899 Closed in the default model.
Fatty Acid Intracellular Transport | octanoyl-CoA [cytosol] ⇌ octanoyl-CoA [peroxisome] | several | - | - | -

Subsystem: Transport reactions